met_ana (SBRG/MetPath): Membrane Lipid Metabolism
Organism: Escherichia coli str. K-12 substr. MG1655
41 reactions and 15 genes.

1. Acetyl-CoA acyltransferase (hexadecanoyl-CoA), (r) (ACACT8r)
   3-Oxooctadecanoyl-CoA + Coenzyme A <=> Acetyl-CoA + Palmitoyl-CoA (n-C16:0CoA)  (cytosol)
   Genes: fadI or fadA

2. Acetyl-CoA C-acetyltransferase (ACACT1r), EC 2.3.1.9
   2 Acetyl-CoA <=> Acetoacetyl-CoA + Coenzyme A  (cytosol)
   Genes: atoB or fadI or fadA

3. 3-hydroxyacyl-CoA dehydrogenase (acetoacetyl-CoA) (HACD1), EC 1.1.1.35
   Acetoacetyl-CoA + H+ + Nicotinamide adenine dinucleotide - reduced <=> (S)-3-Hydroxybutanoyl-CoA + Nicotinamide adenine dinucleotide  (cytosol)
   Genes: fadB or fadJ

4. 3-hydroxyacyl-CoA dehydratase (3-hydroxybutanoyl-CoA) (ECOAH1), EC 4.2.1.150, 4.2.1.17, 4.2.1.55
   (S)-3-Hydroxybutanoyl-CoA <=> Crotonoyl-CoA + H2O  (cytosol)
   Genes: fadB or fadJ

5. Acyl-CoA dehydrogenase (butanoyl-CoA) (ACOAD1f), EC 1.3.3.6, 1.3.8.1, 1.3.8.7
   Butanoyl-CoA + Flavin adenine dinucleotide oxidized <=> Crotonoyl-CoA + Flavin adenine dinucleotide reduced  (cytosol)
   Genes: fadE

6. Acetyl-CoA C-acyltransferase (butanoyl-CoA) (r) (ACACT2r), EC 2.3.1.16, 2.3.1.9
   Acetyl-CoA + Butanoyl-CoA <=> 3-Oxohexanoyl-CoA + Coenzyme A  (cytosol)
   Genes: fadI or fadA

7. 3-hydroxyacyl-CoA dehydrogenase (3-oxohexanoyl-CoA) (HACD2), EC 1.1.1.211, 1.1.1.35
   3-Oxohexanoyl-CoA + H+ + Nicotinamide adenine dinucleotide - reduced <=> (S)-3-Hydroxyhexanoyl-CoA + Nicotinamide adenine dinucleotide  (cytosol)
   Genes: fadB or fadJ

8. 3-hydroxyacyl-CoA dehydratase (3-hydroxyhexanoyl-CoA) (ECOAH2), EC 4.2.1.17, 4.2.1.74
   (S)-3-Hydroxyhexanoyl-CoA <=> H2O + Trans-Hex-2-enoyl-CoA  (cytosol)
   Genes: fadB or fadJ

9. Acyl-CoA dehydrogenase (hexanoyl-CoA) (ACOAD2f), EC 1.3.99.3
   Flavin adenine dinucleotide oxidized + Hexanoyl-CoA (n-C6:0CoA) <=> Flavin adenine dinucleotide reduced + Trans-Hex-2-enoyl-CoA  (cytosol)
   Genes: fadE

10. Acetyl-CoA C-acyltransferase (hexanoyl-CoA) (r) (ACACT3r), EC 2.3.1.9
   Acetyl-CoA + Hexanoyl-CoA (n-C6:0CoA) <=> 3-Oxooctanoyl-CoA + Coenzyme A  (cytosol)
   Genes: fadI or fadA

11. 3-hydroxyacyl-CoA dehydrogenase (3-oxooctanoyl-CoA) (HACD3), EC 1.1.1.211, 1.1.1.35
   3-Oxooctanoyl-CoA + H+ + Nicotinamide adenine dinucleotide - reduced <=> (S)-3-Hydroxyoctanoyl-CoA + Nicotinamide adenine dinucleotide  (cytosol)
   Genes: fadB or fadJ

12. 3-hydroxyacyl-CoA dehydratase (3-hydroxyoctanoyl-CoA) (ECOAH3), EC 4.2.1.17, 4.2.1.74
   (S)-3-Hydroxyoctanoyl-CoA <=> H2O + Trans-Oct-2-enoyl-CoA  (cytosol)
   Genes: fadB or fadJ

13. Acyl-CoA dehydrogenase (octanoyl-CoA) (ACOAD3f), EC 1.3.3.6, 1.3.8.7, 1.3.8.8
   Flavin adenine dinucleotide oxidized + Octanoyl-CoA (n-C8:0CoA) <=> Flavin adenine dinucleotide reduced + Trans-Oct-2-enoyl-CoA  (cytosol)
   Genes: fadE

14. Acetyl-CoA C-acyltransferase (octanoyl-CoA) (r) (ACACT4r), EC 2.3.1.16, 2.3.1.9
   Acetyl-CoA + Octanoyl-CoA (n-C8:0CoA) <=> 3-Oxodecanoyl-CoA + Coenzyme A  (cytosol)
   Genes: fadI or fadA

15. 3-hydroxyacyl-CoA dehydrogenase (3-oxodecanoyl-CoA) (HACD4), EC 1.1.1.211, 1.1.1.35
   3-Oxodecanoyl-CoA + H+ + Nicotinamide adenine dinucleotide - reduced <=> (S)-3-Hydroxydecanoyl-CoA + Nicotinamide adenine dinucleotide  (cytosol)
   Genes: fadB or fadJ

16. 3-hydroxyacyl-CoA dehydratase (3-hydroxydecanoyl-CoA) (ECOAH4), EC 4.2.1.17, 4.2.1.74
   (S)-3-Hydroxydecanoyl-CoA <=> Trans-Dec-2-enoyl-CoA + H2O  (cytosol)
   Genes: fadB or fadJ

17. Acyl-CoA dehydrogenase (decanoyl-CoA) (ACOAD4f), EC 1.3.99.3
   Decanoyl-CoA (n-C10:0CoA) + Flavin adenine dinucleotide oxidized <=> Trans-Dec-2-enoyl-CoA + Flavin adenine dinucleotide reduced  (cytosol)
   Genes: fadE

18. Acetyl-CoA C-acyltransferase (decanoyl-CoA) (r) (ACACT5r), EC 2.3.1.9
   Acetyl-CoA + Decanoyl-CoA (n-C10:0CoA) <=> 3-Oxododecanoyl-CoA + Coenzyme A  (cytosol)
   Genes: fadI or fadA

19. 3-hydroxyacyl-CoA dehydrogenase (3-oxododecanoyl-CoA) (HACD5), EC 1.1.1.211, 1.1.1.35
   3-Oxododecanoyl-CoA + H+ + Nicotinamide adenine dinucleotide - reduced <=> (S)-3-Hydroxydodecanoyl-CoA + Nicotinamide adenine dinucleotide  (cytosol)
   Genes: fadB or fadJ

20. 3-hydroxyacyl-CoA dehydratase (3-hydroxydodecanoyl-CoA) (ECOAH5), EC 4.2.1.17, 4.2.1.74
   (S)-3-Hydroxydodecanoyl-CoA <=> Trans-Dodec-2-enoyl-CoA + H2O  (cytosol)
   Genes: fadB or fadJ

21. Acyl-CoA dehydrogenase (dodecanoyl-CoA) (ACOAD5f), EC 1.3.3.6, 1.3.8.7, 1.3.8.8
   Dodecanoyl-CoA (n-C12:0CoA) + Flavin adenine dinucleotide oxidized <=> Trans-Dodec-2-enoyl-CoA + Flavin adenine dinucleotide reduced  (cytosol)
   Genes: fadE

22. Acetyl-CoA C-acyltransferase (dodecanoyl-CoA) (r) (ACACT6r), EC 2.3.1.16, 2.3.1.9
   Acetyl-CoA + Dodecanoyl-CoA (n-C12:0CoA) <=> 3-Oxotetradecanoyl-CoA + Coenzyme A  (cytosol)
   Genes: fadI or fadA

23. 3-hydroxyacyl-CoA dehydrogenase (3-oxotetradecanoyl-CoA) (HACD6), EC 1.1.1.211, 1.1.1.35
   3-Oxotetradecanoyl-CoA + H+ + Nicotinamide adenine dinucleotide - reduced <=> (S)-3-Hydroxytetradecanoyl-CoA + Nicotinamide adenine dinucleotide  (cytosol)
   Genes: fadB or fadJ

24. 3-hydroxyacyl-CoA dehydratase (3-hydroxytetradecanoyl-CoA) (ECOAH6), EC 4.2.1.17, 4.2.1.74
   (S)-3-Hydroxytetradecanoyl-CoA <=> H2O + Trans-Tetradec-2-enoyl-CoA  (cytosol)
   Genes: fadB or fadJ

25. Acyl-CoA dehydrogenase (tetradecanoyl-CoA) (ACOAD6f), EC 1.3.3.6, 1.3.8.7, 1.3.8.8
   Flavin adenine dinucleotide oxidized + Tetradecanoyl-CoA (n-C14:0CoA) <=> Flavin adenine dinucleotide reduced + Trans-Tetradec-2-enoyl-CoA  (cytosol)
   Genes: fadE

26. 3-cis-2-trans-enoyl-CoA isomerase (CTECOAI6), EC 5.3.3.8
   Tetradecenoyl-CoA (n-C14:1CoA) <=> Trans-Tetradec-2-enoyl-CoA  (cytosol)
   Genes: fadB

27. Acetyl-CoA C-acyltransferase (tetradecanoyl-CoA) (r) (ACACT7r), EC 2.3.1.155, 2.3.1.16, 2.3.1.9
   Acetyl-CoA + Tetradecanoyl-CoA (n-C14:0CoA) <=> 3-Oxohexadecanoyl-CoA + Coenzyme A  (cytosol)
   Genes: fadI or fadA

28. 3-hydroxyacyl-CoA dehydrogenase (3-oxohexadecanoyl-CoA) (HACD7), EC 1.1.1.211, 1.1.1.35
   3-Oxohexadecanoyl-CoA + H+ + Nicotinamide adenine dinucleotide - reduced <=> (S)-3-Hydroxyhexadecanoyl-CoA + Nicotinamide adenine dinucleotide  (cytosol)
   Genes: fadB or fadJ

29. 3-hydroxyacyl-CoA dehydratase (3-hydroxyhexadecanoyl-CoA) (ECOAH7), EC 4.2.1.17, 4.2.1.74
   (S)-3-Hydroxyhexadecanoyl-CoA <=> H2O + Trans-Hexadec-2-enoyl-CoA  (cytosol)
   Genes: fadB or fadJ

30. Acyl-CoA dehydrogenase (hexadecanoyl-CoA) (ACOAD7f), EC 1.3.3.6, 1.3.8.7, 1.3.8.8
   Flavin adenine dinucleotide oxidized + Palmitoyl-CoA (n-C16:0CoA) <=> Flavin adenine dinucleotide reduced + Trans-Hexadec-2-enoyl-CoA  (cytosol)
   Genes: fadE

31. 3-cis-2-trans-enoyl-CoA isomerase (CTECOAI7), EC 5.3.3.8
   Hexadecenoyl-CoA (n-C16:1CoA) <=> Trans-Hexadec-2-enoyl-CoA  (cytosol)
   Genes: fadB

32. Acetyl-CoA carboxylase (ACCOAC), EC 6.4.1.2
   Acetyl-CoA + ATP + Bicarbonate => ADP + H+ + Malonyl-CoA + Phosphate  (cytosol)
   Genes: accA and accD and accB and accC

33. Malonyl-CoA-ACP transacylase (MCOATA), EC 2.3.1.-, 2.3.1.0, 2.3.1.39
   Acyl carrier protein + Malonyl-CoA <=> Coenzyme A + Malonyl-[acyl-carrier protein]  (cytosol)
   Genes: acpP and fabD

34. Beta-ketoacyl-ACP synthase (KAS14), EC 2.3.1.-, 2.3.1.179, 2.3.1.180
   Acetyl-ACP + H+ + Malonyl-[acyl-carrier protein] => Acyl carrier protein + Acetoacetyl-ACP + CO2  (cytosol)
   Genes: fabB or fabF

35. Acetyl-CoA ACP transacylase (ACOATA), EC 2.3.1.-, 2.3.1.179, 2.3.1.180
   Acyl carrier protein + Acetyl-CoA <=> Acetyl-ACP + Coenzyme A  (cytosol)
   Genes: acpP and fabH

36. Beta-ketoacyl-ACP synthase (2) (KAS15), EC 2.3.1.180
   Acetyl-CoA + H+ + Malonyl-[acyl-carrier protein] => Acetoacetyl-ACP + CO2 + Coenzyme A  (cytosol)
   Genes: fabH

37. Malonyl-ACP decarboxylase (MACPD), EC 2.3.1, 4.1.1.87
   H+ + Malonyl-[acyl-carrier protein] => Acetyl-ACP + CO2  (cytosol)
   Genes: fabB

38. Acyl-CoA dehydrogenase (octadecanoyl-CoA) (ACOAD8f)
   Flavin adenine dinucleotide oxidized + Stearoyl-CoA (n-C18:0CoA) <=> Flavin adenine dinucleotide reduced + Trans-Octadec-2-enoyl-CoA  (cytosol)
   Genes: fadE

39. 3-cis-2-trans-enoyl-CoA isomerase (CTECOAI8), EC 5.3.3.8
   Octadecenoyl-CoA (n-C18:1CoA) <=> Trans-Octadec-2-enoyl-CoA  (cytosol)
   Genes: fadB

40. 3-hydroxyacyl-CoA dehydratase (3-hydroxyoctadecanoyl-CoA) (ECOAH8), EC 4.2.1.134, 4.2.1.17
   (S)-3-Hydroxyoctadecanoyl-CoA <=> H2O + Trans-Octadec-2-enoyl-CoA  (cytosol)
   Genes: fadB or fadJ

41. 3-hydroxyacyl-CoA dehydrogenase (3-oxooctadecanoyl-CoA), peroxisomal (HACD8), EC 1.1.1.35
   3-Oxooctadecanoyl-CoA + H+ + Nicotinamide adenine dinucleotide - reduced <=> (S)-3-Hydroxyoctadecanoyl-CoA + Nicotinamide adenine dinucleotide  (cytosol)
   Genes: fadB or fadJ

Genes: atoB, fadI, fadA, accA, accD, accB, accC, fadE, acpP, fabH, fadB, fadJ, fabB, fabF, fabD